Peptidoglycan biosynthesis - Thermus thermophilus SG0.5JP17-16
KEGG pathway tts00550
Organism: Thermus thermophilus SG0.5JP17-16 (Prokaryotes > Bacteria > Deinococcota > Thermus)
Genes are placed on KEGG's reference pathway by orthology. The organism may not use every step.
Class: Metabolism > Glycan biosynthesis and metabolism

## Reactions
  UDP-N-acetyl-alpha-D-glucosamine => UDP-N-acetyl-3-(1-carboxyvinyl)-D-glucosamine. Phosphoenolpyruvate + UDP-N-acetyl-alpha-D-glucosamine <=> UDP-N-acetyl-3-(1-carboxyvinyl)-D-glucosamine + Orthophosphate (R00660, EC 2.5.1.7). Catalysed by UDP-N-acetylglucosamine 1-carboxyvinyltransferase: Ththe16_0246.
  UDP-N-acetyl-3-(1-carboxyvinyl)-D-glucosamine => UDP-N-acetylmuramate. UDP-N-acetylmuramate + NAD+ <=> UDP-N-acetyl-3-(1-carboxyvinyl)-D-glucosamine + NADH + H+ (R03191, EC 1.3.1.98). Catalysed by UDP-N-acetylmuramate dehydrogenase: Ththe16_1096.
  UDP-N-acetylmuramate => UDP-N-acetylmuramoyl-L-alanine. ATP + UDP-N-acetylmuramate + L-Alanine <=> ADP + Orthophosphate + UDP-N-acetylmuramoyl-L-alanine (R03193, EC 6.3.2.8). Catalysed by UDP-N-acetylmuramate--alanine ligase: Ththe16_1095.
  UDP-N-acetylmuramoyl-L-alanine => UDP-N-acetylmuramoyl-L-alanyl-D-glutamate. ATP + UDP-N-acetylmuramoyl-L-alanine + D-Glutamate <=> ADP + Orthophosphate + UDP-N-acetylmuramoyl-L-alanyl-D-glutamate (R02783, EC 6.3.2.9). Catalysed by UDP-N-acetylmuramoylalanine--D-glutamate ligase: Ththe16_1092.
  UDP-N-acetylmuramoyl-L-alanyl-gamma-D-glutamyl-L-lysine + D-Alanyl-D-alanine => UDPMurNAc(oyl-L-Ala-D-gamma-Glu-L-Lys-D-Ala-D-Ala). ATP + UDP-N-acetylmuramoyl-L-alanyl-gamma-D-glutamyl-L-lysine + D-Alanyl-D-alanine <=> ADP + Orthophosphate + UDPMurNAc(oyl-L-Ala-D-gamma-Glu-L-Lys-D-Ala-D-Ala) (R04573, EC 6.3.2.10). Catalysed by UDP-N-acetylmuramoyl-tripeptide--D-alanyl-D-alanine ligase: Ththe16_1089.
  UDPMurNAc(oyl-L-Ala-D-gamma-Glu-L-Lys-D-Ala-D-Ala) + di-trans,poly-cis-Undecaprenyl phosphate => MurAc(oyl-L-Ala-D-gamma-Glu-L-Lys-D-Ala-D-Ala)-diphospho-undecaprenol. UDPMurNAc(oyl-L-Ala-D-gamma-Glu-L-Lys-D-Ala-D-Ala) + di-trans,poly-cis-Undecaprenyl phosphate <=> UMP + MurAc(oyl-L-Ala-D-gamma-Glu-L-Lys-D-Ala-D-Ala)-diphospho-undecaprenol (R05629, EC 2.7.8.13). Catalysed by phospho-N-acetylmuramoyl-pentapeptide-transferase: Ththe16_1091.
  MurAc(oyl-L-Ala-D-gamma-Glu-L-Lys-D-Ala-D-Ala)-diphospho-undecaprenol => Undecaprenyl-diphospho-N-acetylmuramoyl-(N-acetylglucosamine)-L-alanyl-gamma-D-glutamyl-L-lysyl-D-alanyl-D-alanine. MurAc(oyl-L-Ala-D-gamma-Glu-L-Lys-D-Ala-D-Ala)-diphospho-undecaprenol + UDP-N-acetyl-alpha-D-glucosamine <=> Undecaprenyl-diphospho-N-acetylmuramoyl-(N-acetylglucosamine)-L-alanyl-gamma-D-glutamyl-L-lysyl-D-alanyl-D-alanine + UDP (R05662, EC 2.4.1.227). Catalysed by UDP-N-acetylglucosamine--N-acetylmuramyl-(pentapeptide) pyrophosphoryl-undecaprenol N-acetylglucosamine transferase: Ththe16_1094.
  UDP-N-acetylmuramoyl-L-alanyl-D-glutamate => UDP-N-acetylmuramoyl-L-alanyl-gamma-D-glutamyl-meso-2,6-diaminopimelate. ATP + UDP-N-acetylmuramoyl-L-alanyl-D-glutamate + meso-2,6-Diaminoheptanedioate <=> ADP + Orthophosphate + UDP-N-acetylmuramoyl-L-alanyl-gamma-D-glutamyl-meso-2,6-diaminopimelate (R02788, EC 6.3.2.13). Catalysed by UDP-N-acetylmuramoyl-L-alanyl-D-glutamate--2,6-diaminopimelate ligase: Ththe16_0285.
  UDP-N-acetylmuramoyl-L-alanyl-gamma-D-glutamyl-meso-2,6-diaminopimelate + D-Alanyl-D-alanine => UDP-N-acetylmuramoyl-L-alanyl-D-glutamyl-6-carboxy-L-lysyl-D-alanyl-D-alanine. ATP + UDP-N-acetylmuramoyl-L-alanyl-gamma-D-glutamyl-meso-2,6-diaminopimelate + D-Alanyl-D-alanine <=> ADP + Orthophosphate + UDP-N-acetylmuramoyl-L-alanyl-D-glutamyl-6-carboxy-L-lysyl-D-alanyl-D-alanine (R04617, EC 6.3.2.10). Catalysed by UDP-N-acetylmuramoyl-tripeptide--D-alanyl-D-alanine ligase: Ththe16_1089.
  UDP-N-acetylmuramoyl-L-alanyl-D-glutamyl-6-carboxy-L-lysyl-D-alanyl-D-alanine + di-trans,poly-cis-Undecaprenyl phosphate => Undecaprenyl-diphospho-N-acetylmuramoyl-L-alanyl-D-glutamyl-meso-2,6-diaminopimeloyl-D-alanyl-D-alanine. UDP-N-acetylmuramoyl-L-alanyl-D-glutamyl-6-carboxy-L-lysyl-D-alanyl-D-alanine + di-trans,poly-cis-Undecaprenyl phosphate <=> UMP + Undecaprenyl-diphospho-N-acetylmuramoyl-L-alanyl-D-glutamyl-meso-2,6-diaminopimeloyl-D-alanyl-D-alanine (R05630, EC 2.7.8.13). Catalysed by phospho-N-acetylmuramoyl-pentapeptide-transferase: Ththe16_1091.
  Undecaprenyl-diphospho-N-acetylmuramoyl-L-alanyl-D-glutamyl-meso-2,6-diaminopimeloyl-D-alanyl-D-alanine => Undecaprenyl-diphospho-N-acetylmuramoyl-(N-acetylglucosamine)-L-alanyl-D-glutamyl-meso-2,6-diaminopimeloyl-D-alanyl-D-alanine. Undecaprenyl-diphospho-N-acetylmuramoyl-L-alanyl-D-glutamyl-meso-2,6-diaminopimeloyl-D-alanyl-D-alanine + UDP-N-acetyl-alpha-D-glucosamine <=> Undecaprenyl-diphospho-N-acetylmuramoyl-(N-acetylglucosamine)-L-alanyl-D-glutamyl-meso-2,6-diaminopimeloyl-D-alanyl-D-alanine + UDP (R05032, EC 2.4.1.227). Catalysed by UDP-N-acetylglucosamine--N-acetylmuramyl-(pentapeptide) pyrophosphoryl-undecaprenol N-acetylglucosamine transferase: Ththe16_1094.
  UDP-N-acetyl-3-(1-carboxyvinyl)-D-glucosamine => UDP-N-acetylmuramate. UDP-N-acetylmuramate + NADP+ <=> UDP-N-acetyl-3-(1-carboxyvinyl)-D-glucosamine + NADPH + H+ (R03192, EC 1.3.1.98). Catalysed by UDP-N-acetylmuramate dehydrogenase: Ththe16_1096.
  D-Alanine <=> D-Alanyl-D-alanine. ATP + 2 D-Alanine <=> ADP + Orthophosphate + D-Alanyl-D-alanine (R01150, EC 6.3.2.4). Catalysed by D-alanine-D-alanine ligase: Ththe16_1607.
  di-trans,poly-cis-Undecaprenyl diphosphate => di-trans,poly-cis-Undecaprenyl phosphate. di-trans,poly-cis-Undecaprenyl diphosphate + H2O <=> di-trans,poly-cis-Undecaprenyl phosphate + Orthophosphate (R05627, EC 3.6.1.27). Catalysed by undecaprenyl-diphosphatase: Ththe16_0217.

## Other genes on the map
  Ththe16_1093: cell cycle protein [K03588; EC 2.4.99.28]
  Ththe16_1256: rod shape-determining protein RodA [K05837; EC 2.4.99.28]
  Ththe16_1206: penicillin-binding protein 2 [K05515; EC 3.4.16.4]
  Ththe16_1088: Peptidoglycan glycosyltransferase [K03587; EC 3.4.16.4]
